Nitrogen cycle - Betaproteobacteria bacterium UKL13-2
KEGG pathway beb01310
Organism: Betaproteobacteria bacterium UKL13-2 (Prokaryotes > Bacteria > Betaproteobacteria > unclassified Betaproteobacteria)
Derived from the reference map by orthology, which does not show that the pathway is active here.
Class: Pathway map

This map is essentially the same as map00910 Nitrogen metabolism, but an emphasis here is how chemical compounds are transformed as a biogeochemical cycle and how different microorganisms are involved in specific transformation processes represented by KEGG module M numbers. They include: nitrogen fixation of converting atmospheric nitrogen to ammonia by diazotrophs, such as Rhizobium and Klebsiella, nitrification or oxidation of ammonia to nitrite and nitrate by denitrifying bacteria, such as Nitrosospira, denitrification or reduction of nitrate ultimately to molecular nitrogen by denitrifying bacteria, such as Pseudomonas, dissimilatory nitrate reduction from nitrate to ammonia by many bacteria including Enterobacteria, and annamox or anaerobic ammonium oxidation for conversion of nitrite and ammonium ion directly to molecular nitrogen by certain Planctomycetota. In the nitrogen cycle, eukaryotes are involved only in the energy-consuming assimilatory nitrate reduction. More details of organism groups responsible for each transformation step can be viewed from Taxonomy mapping.

Reactions:
- Nitrite => Nitric oxide. Nitric oxide + H2O + Ferricytochrome c <=> Nitrite + Ferrocytochrome c + H+ (R00783, EC 1.7.2.1). Catalysed by nitrite reductase (NO-forming): AEM42_05515.
- Nitrite => Nitric oxide. Nitric oxide + H2O + Oxidized azurin <=> Nitrite + Reduced azurin + H+ (R00785, EC 1.7.2.1). Catalysed by nitrite reductase (NO-forming): AEM42_05515.
